Exchange/demand reaction in Enterococcus faecium UAA945
Subsystem of AGORA2 Enterococcus faecium UAA945, a genome-scale metabolic model of Enterococcus faecium UAA945, version 2.01. It holds 163 reactions and 117 genes.

- ATP + H2O -> ADP + H+ + phosphate in the cytosol. Demand for ATP, Cytosolic, no gene assigned.
- -> DNA replication in the cytosol. DNA replication, encoded by SSQ_RS08665 and SSQ_RS08690 and SSQ_RS03790 and SSQ_RS11965 and SSQ_RS03805 and SSQ_RS14340 and (SSQ_RS09500 or SSQ_RS12215) and SSQ_RS14410 and SSQ_RS13670 and SSQ_RS11970 and SSQ_RS14170 and SSQ_RS14215 and SSQ_RS03775 and unknown gene and SSQ_RS04270 and (SSQ_RS11650 or SSQ_RS15540 or SSQ_RS14930) and SSQ_RS03780 and SSQ_RS03795 and SSQ_RS05445 and SSQ_RS14165 and SSQ_RS14445 and unknown gene and SSQ_RS14405.
- -> Protein biosynthesis in the cytosol. Protein biosynthesis, encoded by SSQ_RS04180 and SSQ_RS04210 and SSQ_RS03770 and SSQ_RS04085 and SSQ_RS04050 and SSQ_RS05275 and SSQ_RS06455 and SSQ_RS04060 and SSQ_RS06155 and SSQ_RS04170 and SSQ_RS04720 and SSQ_RS16620 and SSQ_RS04055 and SSQ_RS11035 and SSQ_RS04160 and SSQ_RS04140 and (SSQ_RS05935 or SSQ_RS04870 or SSQ_RS04110) and SSQ_RS04120 and SSQ_RS03700 and SSQ_RS10600 and SSQ_RS05815 and SSQ_RS11010 and SSQ_RS04025 and SSQ_RS04130 and SSQ_RS04045 and SSQ_RS10650 and SSQ_RS04135 and SSQ_RS09005 and SSQ_RS16615 and unknown gene and SSQ_RS15865 and SSQ_RS04105 and SSQ_RS08810 and SSQ_RS13665 and SSQ_RS04040 and SSQ_RS11610 and SSQ_RS16840 and SSQ_RS04070 and SSQ_RS10645 and SSQ_RS03820 and SSQ_RS04065 and SSQ_RS09430 and SSQ_RS04165 and SSQ_RS13500 and SSQ_RS04020 and SSQ_RS03800 and SSQ_RS04115 and SSQ_RS05560 and SSQ_RS13495 and SSQ_RS10835 and SSQ_RS11975 and SSQ_RS07185 and SSQ_RS16610 and SSQ_RS04100 and SSQ_RS11980 and SSQ_RS04095 and (SSQ_RS11460 or SSQ_RS16660 or SSQ_RS04885) and SSQ_RS05455 and SSQ_RS03810 and SSQ_RS04080 and SSQ_RS04125 and SSQ_RS04715 and SSQ_RS11985 and SSQ_RS05285 and SSQ_RS05665 and SSQ_RS13210 and SSQ_RS06150 and SSQ_RS14970 and SSQ_RS04090 and SSQ_RS16835 and SSQ_RS13490 and SSQ_RS08820 and (SSQ_RS14905 or SSQ_RS04875) and SSQ_RS11590 and SSQ_RS08605 and SSQ_RS04075 and SSQ_RS05585.
- -> RNA transcription in the cytosol. RNA transcription, encoded by (SSQ_RS04630 or SSQ_RS17875) and SSQ_RS16485 and SSQ_RS14310 and SSQ_RS04175 and SSQ_RS14440 and SSQ_RS04635 and SSQ_RS04265 and unknown gene and SSQ_RS11660 and SSQ_RS03765 and SSQ_RS11030 and SSQ_RS16480 and unknown gene.
Boundary reactions, cytosol, leaves the system: 2-(Hydroxymethyl)phenol; 4-Hydroxy-benzyl alcohol; 5-deoxyribose; Hydroquinone; Sodium; teichuronic acid (GlcA + GalNac, 45 repeating unit).
Boundary reactions, cytosol, both ways: 4,5-dihydroxy-2,3-pentanedione; Produced biomass; Peptidoglycan polymer (n-1 subunits).
Boundary reactions, extracellular space, both ways: 1,2-Diacyl-sn-glycerol (dioctadecanoyl, n-C18:0); 1,5-Diaminopentane; 2-Oxobutanoate; L-dopa; 4-Aminobutanoate; 4-Amino-5-hydroxymethyl-2-methylpyrimidine; 7-Aminoclonazepam; chenodeoxycholate; Acetate; Acetaldehyde; N-acetyl-D-glucosamine; (R)-Acetoin; Adenosine; Adenosylcobalamin; D-alanine; L-alanine; L-alanyl-L-aspartate; L-alanyl-L-glutamine; L-alanyl-L-glutamate; L-alanylglycine; L-alanyl-L-histidine; L-alanyl-L-leucine; L-alanyl-L-threonine; 7-Amino Nitrozepam; L-arabinose; Arabinotriose; Arbutin; L-arginine; Arsenobetaine; Biotin; calcium(2+); Cadmium; cellobiose; L-cysteinylglycine; Chloramphenicol; Choline; Cholate; Choline sulfate; Chloride; Carbon dioxide; Co2+; L-Carnitine; crotonobetaine; Cu2+; Clonazepam; Gemcitabine; 2,2-Difluorodeoxyuridine; glycochenodeoxycholate; 1,4-Dihydroxy-2-naphthoate; Dopamine; 2-deoxy-D-ribose; Ethanol; Fe2+; Fe3+; Ferrichrome; Folate; Formate; D-Fructose; D-Galactose; galactitol; D-Glucosamine; gamma-butyrobetaine; glycocholate; D-glucose; L-glutamine; L-glutamate; Glycine; Glycyl-L-asparagine; Glycyl-L-aspartate; glycine betaine; Glycerol; Gly-Cys; Glycyl-L-glutamine; Glycyl-L-glutamate; Glycylleucine; Glycyl-L-methionine; Glycylphenylalanine; Glycylproline; Glycyl-L-tyrosine; proton; Water; Hg2+; L-histidine; Hypoxanthine; L-isoleucine; potassium; Kestose (2 fru, 1 glc inulin-type fructo-oligosaccharide); Kestopentaose (4 fru, 1 glc inulin-type fructo-oligosaccharide); Kestotetraose (3 fru, 1 glc inulin-type fructo-oligosaccharide); D-lactate; L-lactate; Lactulose; Lactose; L-leucine; L-lysine; Maltose; Maltohexaose; maltotriose; D-Mannose; mannotriose (beta-1,4); D-Methionine; L-methionine; L-methionyl-L-alanine; L-methionine-R-sulfoxide; L-Methionine Sulfoxide; magnesium; Mn2+; D-Mannitol; Menaquinone 7; Menaquinone 8; Sodium; Nicotinate; Nitrosochloramphenicol; Ammonium; Nitrite; Nitrazepam, Benzalin, Neozepam; O2; Ornithine; Lead; Protoheme; hydrogenphosphate; (R)-Pantothenate; L-proline; Putrescine; Ubiquinone-8; D-ribose; Riboflavin; Salicin; D-glucitol; D-serine; L-serine; Siroheme; sulfate; Spermidine; Succinate; Sucrose; Taurine; taurocholate; taurochenodeoxycholate; Thiamin; L-threonine; Trehalose; L-tryptophan; Tyramine; L-tyrosine; uracil; L-valine; Xanthine; aldehydo-D-xylose; Zinc.

Genes: SSQ_RS08665, SSQ_RS08690, SSQ_RS03790, SSQ_RS11965, SSQ_RS03805, SSQ_RS14340, SSQ_RS09500, SSQ_RS12215, SSQ_RS14410, SSQ_RS13670, SSQ_RS11970, SSQ_RS14170, SSQ_RS14215, SSQ_RS03775, SSQ_RS04270, SSQ_RS11650, SSQ_RS15540, SSQ_RS14930, SSQ_RS03780, SSQ_RS03795, SSQ_RS05445, SSQ_RS14165, SSQ_RS14445, SSQ_RS14405, SSQ_RS04180, SSQ_RS04210, SSQ_RS03770, SSQ_RS04085, SSQ_RS04050, SSQ_RS05275, SSQ_RS06455, SSQ_RS04060, SSQ_RS06155, SSQ_RS04170, SSQ_RS04720, SSQ_RS16620, SSQ_RS04055, SSQ_RS11035, SSQ_RS04160, SSQ_RS04140, SSQ_RS05935, SSQ_RS04870, SSQ_RS04110, SSQ_RS04120, SSQ_RS03700, SSQ_RS10600, SSQ_RS05815, SSQ_RS11010, SSQ_RS04025, SSQ_RS04130, SSQ_RS04045, SSQ_RS10650, SSQ_RS04135, SSQ_RS09005, SSQ_RS16615, SSQ_RS15865, SSQ_RS04105, SSQ_RS08810, SSQ_RS13665, SSQ_RS04040, SSQ_RS11610, SSQ_RS16840, SSQ_RS04070, SSQ_RS10645, SSQ_RS03820, SSQ_RS04065, SSQ_RS09430, SSQ_RS04165, SSQ_RS13500, SSQ_RS04020, SSQ_RS03800, SSQ_RS04115, SSQ_RS05560, SSQ_RS13495, SSQ_RS10835, SSQ_RS11975, SSQ_RS07185, SSQ_RS16610, SSQ_RS04100, SSQ_RS11980, SSQ_RS04095, SSQ_RS11460, SSQ_RS16660, SSQ_RS04885, SSQ_RS05455, SSQ_RS03810, SSQ_RS04080, SSQ_RS04125, SSQ_RS04715, SSQ_RS11985, SSQ_RS05285, SSQ_RS05665, SSQ_RS13210, SSQ_RS06150, SSQ_RS14970, SSQ_RS04090, SSQ_RS16835, SSQ_RS13490, SSQ_RS08820, SSQ_RS14905, SSQ_RS04875, SSQ_RS11590, SSQ_RS08605, SSQ_RS04075, SSQ_RS05585, SSQ_RS04630, SSQ_RS17875, SSQ_RS16485, SSQ_RS14310, SSQ_RS04175, SSQ_RS14440, SSQ_RS04635, SSQ_RS04265, SSQ_RS11660, SSQ_RS03765, SSQ_RS11030, SSQ_RS16480